Pathway: Biotin metabolism - Dehalococcoides mccartyi BTF08
KEGG pathway dmc00780
Organism: Dehalococcoides mccartyi BTF08 (Prokaryotes > Bacteria > Chloroflexota > Dehalococcoides)
The steps and any description are KEGG's general ones. This genome's genes are matched to them by orthology.
Class: Metabolism > Metabolism of cofactors and vitamins

Biotin (vitamin H or vitamin B7) is the essential cofactor of biotin-dependent carboxylases, such as pyruvate carboxylase and acetyl-CoA carboxylase. Mammals cannot synthesize biotin, while in bacteria, fungi, and plants it is synthesized from pimelate thioester through different pathways. In E. coli and many organisms, pimelate thioester is derived from malonyl-ACP. The pathway starts with the methylation to malonyl-ACP methyl ester, followed by the fatty acid chain elongation cycle to form pimeloyl-ACP methyl ester, which is then demethylated to form pimeloyl-ACP. Pimeloyl-ACP is converted to biotin through the final four steps in the biotin bicyclic ring assembly, which are conserved among biotin-producing organisms. In B. subtilis, biotin is derived from pimeloyl-ACP formed by oxidative cleavage of long-chain acyl-ACPs. Some bacteria synthesize biotin from pimeloyl-CoA derived from pimelate. Biotin is covalently attached to biotin-dependent carboxylase by biotin protein ligase, also known as holocarboxylase synthase in mammals, to form an active holocarboxylase. After degradation of the biotinylated carboxylase into biocytin, it is further degraded by biotinidase to release free biotin, which is recycled in holocarboxylase synthesis. Biotin is catabolized by beta-oxidation of the valeric acid side chain or oxidation of sulfur in the heterocyclic ring.

Pimeloyl-ACP biosynthesis, BioC-BioH pathway, malonyl-ACP => pimeloyl-ACP (module M00572, partly present):
1) Malonyl-[acyl-carrier protein] => Malonyl-[acp] methyl ester. Reaction R09543. No gene is listed for this step.
2) Malonyl-[acp] methyl ester => 3-Ketoglutaryl-[acp] methyl ester. Malonyl-[acp] methyl ester + Malonyl-[acyl-carrier protein] <=> 3-Ketoglutaryl-[acp] methyl ester + CO2 + Acyl-carrier protein (R10115, EC 2.3.1.179). Catalysed by 3-oxoacyl-[acyl-carrier-protein] synthase II: fabF (btf_912).
3) 3-Ketoglutaryl-[acp] methyl ester => 3-Hydroxyglutaryl-[acp] methyl ester. 3-Ketoglutaryl-[acp] methyl ester + NADPH + H+ <=> 3-Hydroxyglutaryl-[acp] methyl ester + NADP+ (R10116, EC 1.1.1.100). Catalysed by 3-oxoacyl-[acyl-carrier protein] reductase: fabG (btf_1155).
4) 3-Hydroxyglutaryl-[acp] methyl ester => Enoylglutaryl-[acp] methyl ester. Reaction R10117. No gene is listed for this step.
5) Enoylglutaryl-[acp] methyl ester => Glutaryl-[acp] methyl ester. Enoylglutaryl-[acp] methyl ester + NADPH + H+ <=> Glutaryl-[acp] methyl ester + NADP+ (R10118, EC 1.3.1.10). Catalysed by enoyl-[acyl-carrier protein] reductase I: fabI (btf_1150).
6) Glutaryl-[acp] methyl ester => 3-Ketopimeloyl-[acp] methyl ester. Glutaryl-[acp] methyl ester + Malonyl-[acyl-carrier protein] <=> 3-Ketopimeloyl-[acp] methyl ester + CO2 + Acyl-carrier protein (R10119, EC 2.3.1.179). Catalysed by 3-oxoacyl-[acyl-carrier-protein] synthase II: fabF.
7) 3-Ketopimeloyl-[acp] methyl ester => 3-Hydroxypimeloyl-[acp] methyl ester. 3-Ketopimeloyl-[acp] methyl ester + NADPH + H+ <=> 3-Hydroxypimeloyl-[acp] methyl ester + NADP+ (R10120, EC 1.1.1.100). Catalysed by 3-oxoacyl-[acyl-carrier protein] reductase: fabG.
8) 3-Hydroxypimeloyl-[acp] methyl ester => Enoylpimeloyl-[acp] methyl ester. Reaction R10121. No gene is listed for this step.
9) Enoylpimeloyl-[acp] methyl ester => Pimeloyl-[acyl-carrier protein] methyl ester. Enoylpimeloyl-[acp] methyl ester + NADPH + H+ <=> Pimeloyl-[acyl-carrier protein] methyl ester + NADP+ (R10122, EC 1.3.1.10). Catalysed by enoyl-[acyl-carrier protein] reductase I: fabI.
10) Pimeloyl-[acyl-carrier protein] methyl ester => Pimeloyl-[acyl-carrier protein]. Reaction R09725. No gene is listed for this step.

Further reactions:
- Biotin => Biotinyl-5'-AMP. ATP + Biotin <=> Diphosphate + Biotinyl-5'-AMP (R01074, EC 6.3.4.15). Catalysed by BirA family transcriptional regulator, biotin operon repressor / biotin---[acetyl-CoA-carboxylase] ligase: btf_770.
- Biotinyl-5'-AMP => Holo-[carboxylase]. Biotinyl-5'-AMP + Apo-[carboxylase] <=> AMP + Holo-[carboxylase] (R05145, EC 6.3.4.15). Catalysed by BirA family transcriptional regulator, biotin operon repressor / biotin---[acetyl-CoA-carboxylase] ligase: btf_770.
